Pathway: Sulfur cycle - Candidatus Methylomirabilis oxygeniifera
KEGG pathway mox01320
Organism: Candidatus Methylomirabilis oxygeniifera (Prokaryotes > Bacteria > Bacteria incertae sedis > Methylomirabilis)
Derived from the reference map by orthology, which does not show that the pathway is active here.
Class: Pathway map

Sulfur is one of the six most common chemical elements CHNOPS that constitute living organisms. This map shows a biogeochemical cycle of sulfur compounds and how different microorganisms are responsible for chemical transformations under different environments including atmospheric, hydrospheric and lithospheric environments. Details of chemical reactions and responsible enzymes are shown in map00920 for Sulfur metabolism. Here chemical transformations are represented by KEGG modules, including sulfur reduction from elemental sulfur to hydrogen sulfide by sulfur-reducing bacteria and archaea, sulfide oxidation from hydrogen sulfide to elemental sulfur by sulfur-oxidizing phototrophs, sulfur oxidataion from thiosulfate to sulfate by sulfur-oxidizing chemotrophs, dissimilatory sulfate reduction by sulfate-reducing bacteria and archaea, and assimilatory sulfate reduction by both prokaryotes and eukaryotes excluding animals.

Assimilatory sulfate reduction, sulfate => H2S (module M00176, complete in this genome)
1. Sulfate => Adenylyl sulfate. ATP + Sulfate <=> Diphosphate + Adenylyl sulfate (R00529, EC 2.7.7.4). Catalysed by sulfate adenylyltransferase: sat (DAMO_1035).
2. Adenylyl sulfate => 3'-Phosphoadenylyl sulfate. ATP + Adenylyl sulfate <=> ADP + 3'-Phosphoadenylyl sulfate (R00509, EC 2.7.1.25). Catalysed by adenylylsulfate kinase: DAMO_0927, DAMO_0985.
3. 3'-Phosphoadenylyl sulfate => Sulfite. Thioredoxin + 3'-Phosphoadenylyl sulfate <=> Thioredoxin disulfide + Sulfite + Adenosine 3',5'-bisphosphate (R02021, EC 1.8.4.8). Catalysed by phosphoadenosine phosphosulfate reductase: cysH (DAMO_1034).
4. Sulfite => Hydrogen sulfide. Hydrogen sulfide + 6 Oxidized ferredoxin + 3 H2O <=> Sulfite + 6 Reduced ferredoxin + 6 H+ (R00859, EC 1.8.7.1). Catalysed by sulfite reductase (ferredoxin): DAMO_1031.

Further reactions
  Thiosulfate => Sulfate. Thiosulfate + 5 H2O + 8 Ferricytochrome c <=> 2 Sulfate + 8 Ferrocytochrome c + 10 H+ (R10151). Catalysed by sulfur-oxidizing protein SoxY: DAMO_1665.
  Hydrogen sulfide => L-Cysteine. O-Acetyl-L-serine + Hydrogen sulfide <=> L-Cysteine + Acetate (R00897, EC 2.5.1.47). Catalysed by cysteine synthase: cysK (DAMO_1023).

Other genes on the map
  DAMO_1987: conserved membrane protein of unknown function [K16937; EC 1.8.5.2]

Modules complete in this genome
  Cysteine biosynthesis, serine => cysteine (M00021)
  Assimilatory sulfate reduction, sulfate => H2S (M00176)
